A KEGG organism pathway
Organism: Thauera humireducens SgZ-1 (Prokaryotes > Bacteria > Betaproteobacteria > Thauera)
The steps and any description are KEGG's general ones. This genome's genes are matched to them by orthology.

## Reactions
- Succinate semialdehyde => Succinate. Succinate semialdehyde + NAD+ + H2O <=> Succinate + NADH + H+ (R00713, EC 1.2.1.16). Catalysed by succinate-semialdehyde dehydrogenase / glutarate-semialdehyde dehydrogenase: gabD (AC731_009755).
- Succinate semialdehyde => Succinate. Succinate semialdehyde + NADP+ + H2O <=> Succinate + NADPH + H+ (R00714, EC 1.2.1.16, 1.2.1.79). Catalysed by succinate-semialdehyde dehydrogenase / glutarate-semialdehyde dehydrogenase: gabD.
- L-Glutamate <=> Ammonia + 2-Oxoglutarate. L-Glutamate + NAD+ + H2O <=> 2-Oxoglutarate + Ammonia + NADH + H+ (R00243, EC 1.4.1.3). Catalysed by glutamate dehydrogenase (NAD(P)+): AC731_017035.
- L-Glutamate <=> Ammonia + 2-Oxoglutarate. L-Glutamate + NADP+ + H2O <=> 2-Oxoglutarate + Ammonia + NADPH + H+ (R00248, EC 1.4.1.13, 1.4.1.3, 1.4.1.4). Catalysed by glutamate dehydrogenase (NAD(P)+): AC731_017035; glutamate dehydrogenase (NADP+): AC731_013715; glutamate synthase (NADPH) large chain: AC731_017585; glutamate synthase (NADPH) small chain: gltD (AC731_017590).
- L-Glutamine + 2-Oxoglutarate => L-Glutamate. 2 L-Glutamate + NADP+ <=> L-Glutamine + 2-Oxoglutarate + NADPH + H+ (R00114, EC 1.4.1.13). Catalysed by glutamate synthase (NADPH) large chain: AC731_017585; glutamate synthase (NADPH) small chain: gltD.
- L-Glutamate => L-Glutamine. ATP + L-Glutamate + Ammonia <=> ADP + Orthophosphate + L-Glutamine (R00253, EC 6.3.1.2). Catalysed by glutamine synthetase: glnA (AC731_012485).
- L-Glutamine => Ammonia + L-Glutamate. L-Glutamine + H2O <=> L-Glutamate + Ammonia (R00256, EC 6.3.5.5). Catalysed by carbamoyl-phosphate synthase large subunit: carB (AC731_002025); carbamoyl-phosphate synthase small subunit: AC731_002020.
- L-Glutamine => Carbamoyl phosphate. 2 ATP + L-Glutamine + HCO3- + H2O <=> 2 ADP + Orthophosphate + L-Glutamate + Carbamoyl phosphate (R00575, EC 6.3.5.5). Catalysed by carbamoyl-phosphate synthase large subunit: carB; carbamoyl-phosphate synthase small subunit: AC731_002020.
- L-Glutamine => D-Glucosamine 6-phosphate. L-Glutamine + D-Fructose 6-phosphate <=> L-Glutamate + D-Glucosamine 6-phosphate (R00768, EC 2.6.1.16). Catalysed by glutamine---fructose-6-phosphate transaminase (isomerizing): AC731_017645.
- L-Glutamine => 5-Phosphoribosylamine. 5-Phosphoribosylamine + Diphosphate + L-Glutamate <=> L-Glutamine + 5-Phospho-alpha-D-ribose 1-diphosphate + H2O (R01072, EC 2.4.2.14). Catalysed by amidophosphoribosyltransferase: AC731_000780.
- (S)-1-Pyrroline-5-carboxylate <=> L-Glutamate. (S)-1-Pyrroline-5-carboxylate + NAD+ + 2 H2O <=> L-Glutamate + NADH + H+ (R00707, EC 1.2.1.88). Catalysed by RHH-type transcriptional regulator, proline utilization regulon repressor / proline dehydrogenase / delta 1-pyrroline-5-carboxylate dehydrogenase: putA (AC731_015710).
- (S)-1-Pyrroline-5-carboxylate <=> L-Glutamate. (S)-1-Pyrroline-5-carboxylate + NADP+ + 2 H2O <=> L-Glutamate + NADPH + H+ (R00708, EC 1.2.1.88). Catalysed by RHH-type transcriptional regulator, proline utilization regulon repressor / proline dehydrogenase / delta 1-pyrroline-5-carboxylate dehydrogenase: putA.
- L-Alanine <=> Pyruvate. L-Alanine + 2-Oxoglutarate <=> Pyruvate + L-Glutamate (R00258, EC 2.6.1.2). Catalysed by alanine-synthesizing transaminase: AC731_006145.
- L-Aspartate => Oxaloacetate. L-Aspartate + H2O + Oxygen <=> Oxaloacetate + Ammonia + Hydrogen peroxide (R00357, EC 1.4.3.16). Catalysed by L-aspartate oxidase: AC731_006775.
- L-Asparagine => L-Aspartate. L-Asparagine + H2O <=> L-Aspartate + Ammonia (R00485, EC 3.5.1.1). Catalysed by L-asparaginase: AC731_001675, AC731_017375.
- L-Aspartate <=> L-Asparagine. ATP + L-Aspartate + L-Glutamine + H2O <=> AMP + Diphosphate + L-Asparagine + L-Glutamate (R00578, EC 6.3.5.4). Catalysed by asparagine synthase (glutamine-hydrolysing): AC731_007975, AC731_011140, AC731_011275.
- L-Aspartate => N6-(1,2-Dicarboxyethyl)-AMP. GTP + IMP + L-Aspartate <=> GDP + Orthophosphate + N6-(1,2-Dicarboxyethyl)-AMP (R01135, EC 6.3.4.4). Catalysed by adenylosuccinate synthase: AC731_018880.
- N6-(1,2-Dicarboxyethyl)-AMP => Fumarate. N6-(1,2-Dicarboxyethyl)-AMP <=> Fumarate + AMP (R01083, EC 4.3.2.2). Catalysed by adenylosuccinate lyase: AC731_018630.
- L-Aspartate => N-Carbamoyl-L-aspartate. Carbamoyl phosphate + L-Aspartate <=> Orthophosphate + N-Carbamoyl-L-aspartate (R01397, EC 2.1.3.2). Catalysed by aspartate carbamoyltransferase catalytic subunit: pyrB (AC731_012755).
- L-Aspartate => N-(L-Arginino)succinate. ATP + L-Citrulline + L-Aspartate <=> AMP + Diphosphate + N-(L-Arginino)succinate (R01954, EC 6.3.4.5). Catalysed by argininosuccinate synthase: AC731_003880.
- N-(L-Arginino)succinate => Fumarate. N-(L-Arginino)succinate <=> Fumarate + L-Arginine (R01086, EC 4.3.2.1). Catalysed by argininosuccinate lyase: AC731_010265.

The pathway described above: Alanine, aspartate and glutamate metabolism - Thauera humireducens SgZ-1
KEGG pathway thu00250
Class: Metabolism > Amino acid metabolism
